Glutathione metabolism in Staphylococcus aureus subsp aureus USA300
Subsystem of AGORA2 Staphylococcus aureus subsp aureus USA300, a genome-scale metabolic model of Staphylococcus aureus subsp aureus USA300, version 2.01. It holds 6 reactions and 4 genes.

1. (5-Glutamyl)-peptide:amino-acid 5-glutamyltransferase, EC 2.3.2.2
   L-3-Cyanoalanine + L-glutamate + proton <=> gamma-Glutamyl-beta-cyanoalanine + Water  (cytosol)
   Genes: NRS_RS01155

2. (5-Glutamyl)-peptide:amino-acid 5-glutamyltransferase, EC 2.3.2.2
   L-3-Cyanoalanine + L-glutamate + 2 proton => gamma-Glutamyl-3-aminopropiononitrile + Carbon dioxide + Water  (cytosol)
   Genes: NRS_RS01155

3. Alanyl Aminopeptidase (Cys-Gly), EC 3.4.11.1, 3.4.11.2, 3.4.11.23, 3.4.13.-, 3.4.13.18
   L-cysteinylglycine + Water => L-cysteine + Glycine  (cytosol)
   Genes: NRS_RS10510 or NRS_RS04770 or NRS_RS08385

4. Gamma-Glutamylcysteine Synthetase, EC 6.3.2.2
   ATP + L-cysteine + L-glutamate => ADP + gamma-L-Glutamyl-L-cysteine + proton + hydrogenphosphate  (cytosol)

5. Glutathione Synthetase, EC 6.3.2.3
   ATP + gamma-L-Glutamyl-L-cysteine + Glycine => ADP + Reduced glutathione + proton + hydrogenphosphate  (cytosol)

6. Gamma-glutamyltransferase, EC 2.3.2.2
   L-cysteinylglycine + L-glutamate => Reduced glutathione + Water  (cytosol)
   Genes: NRS_RS01155